# Cardiolipin Biosynthesis CL(16:1(9Z)/22:6(4Z,7Z,10Z,13Z,16Z,19Z)/16:1(9Z)/20:2(11Z,14Z)) (SMP0211700)

Organism: Homo sapiens
Category: Metabolic

## Summary
Cardiolipin (CL) is an important component of the inner mitochondrial membrane where it constitutes about 20% of the total lipid composition. It is essential for the optimal function of numerous enzymes that are involved in mitochondrial energy metabolism (Wikipedia). Cardiolipin biosynthesis occurs mainly in the mitochondria, but there also exists an alternative synthesis route for CDP-diacylglycerol that takes place in the endoplasmic reticulum. This second route may supplement this pathway. All membrane-localized enzymes are coloured dark green in the image. First, dihydroxyacetone phosphate (or glycerone phosphate) from glycolysis is used by the cytosolic enzyme glycerol-3-phosphate dehydrogenase [NAD(+)] to synthesize sn-glycerol 3-phosphate. Second, the mitochondrial outer membrane enzyme glycerol-3-phosphate acyltransferase esterifies an acyl-group to the sn-1 position of sn-glycerol 3-phosphate to form 1-acyl-sn-glycerol 3-phosphate (lysophosphatidic acid or LPA). Third, the enzyme 1-acyl-sn-glycerol-3-phosphate acyltransferase converts LPA into phosphatidic acid (PA or 1,2-diacyl-sn-glycerol 3-phosphate) by esterifying an acyl-group to the sn-2 position of the glycerol backbone. PA is then transferred to the inner mitochondrial membrane to continue cardiolipin synthesis. Fourth, magnesium-dependent phosphatidate cytidylyltransferase catalyzes the conversion of PA into CDP-diacylglycerol. Fifth, CDP-diacylglycerol--glycerol-3-phosphate 3-phosphatidyltransferase synthesizes phosphatidylglycerophosphate (PGP). Sixth, phosphatidylglycerophosphatase and protein-tyrosine phosphatase dephosphorylates PGP to form phosphatidylglycerol (PG). Last, cardiolipin synthase catalyzes the synthesis of cardiolipin by transferring a phosphatidyl group from a second CDP-diacylglycerol to PG. It requires a divalent metal cation cofactor.

## Proteins
Glycerol-3-phosphate dehydrogenase [NAD(+)], cytoplasmic (GPD1, P21695); 1-Acyl-sn-glycerol-3-phosphate acyltransferase epsilon (AGPAT5, Q9NUQ2); Phosphatidate cytidylyltransferase 2 (CDS2, O95674); CDP-diacylglycerol--glycerol-3-phosphate 3-phosphatidyltransferase, mitochondrial (PGS1, Q32NB8); Phosphatidylglycerophosphatase and protein-tyrosine phosphatase 1 (PTPMT1, Q8WUK0); Cardiolipin synthase (CRLS1, Q9UJA2); Glycerol-3-phosphate acyltransferase

## Genes in the diagram
GPAM

## Metabolites
CDP-DG(16:1(9Z)/22:6(4Z,7Z,10Z,13Z,16Z,19Z)); Coenzyme A; Cytidine monophosphate; Cytidine triphosphate; Dihydroxyacetone phosphate; Docosahexaenoyl-CoA; Glycerol 3-phosphate; Hydrogen Ion; LysoPA(16:1(9Z)/0:0); NAD; NADH; PA(16:1(9Z)/22:6(4Z,7Z,10Z,13Z,16Z,19Z)); PG(16:0/16:0); PGP(16:1(9Z)/22:6(4Z,7Z,10Z,13Z,16Z,19Z)); Phosphate; Pyrophosphate; Water

## Reactions among these elements
1. Dihydroxyacetone phosphate + NADH => Glycerol 3-phosphate + NAD; catalysed by Glycerol-3-phosphate dehydrogenase [NAD(+)], cytoplasmic (GPD1)
2. LysoPA(16:1(9Z)/0:0) + Docosahexaenoyl-CoA => PA(16:1(9Z)/22:6(4Z,7Z,10Z,13Z,16Z,19Z)) + Coenzyme A; catalysed by 1-Acyl-sn-glycerol-3-phosphate acyltransferase epsilon (AGPAT5)
3. Cytidine triphosphate + PA(16:1(9Z)/22:6(4Z,7Z,10Z,13Z,16Z,19Z)) => Pyrophosphate + CDP-DG(16:1(9Z)/22:6(4Z,7Z,10Z,13Z,16Z,19Z)); catalysed by Phosphatidate cytidylyltransferase 2 (CDS2)
4. CDP-DG(16:1(9Z)/22:6(4Z,7Z,10Z,13Z,16Z,19Z)) + Glycerol 3-phosphate => PGP(16:1(9Z)/22:6(4Z,7Z,10Z,13Z,16Z,19Z)) + Cytidine monophosphate; catalysed by CDP-diacylglycerol--glycerol-3-phosphate 3-phosphatidyltransferase, mitochondrial (PGS1)

## References
PMID 16678169, PMID 21173190, PMID 22409430, PMID 18238778, PMID 16460752, PMID 24549054, PMID 7772607, PMID 14702039, PMID 17974005